One subsystem of Coproplasma_avistercoris_corn_gapFilled_adapted (ParkinsonLab/Chicken_microbiome), a genome-scale metabolic model of an organism or community that the file does not name: 15 reactions and 3 genes.

1. Butyryl-[acyl-carrier protein]:malonyl-CoA C-acyltransferase(decarboxylating, oxoacyl- and enoyl-reducing), EC 1.3.1.9
   H+ + NADH + But-2-enoyl-[acyl-carrier protein] => NAD + Butyryl-ACP  (cytosol)
   Genes: k141_355_377_1288

2. Tetradecanoyl-[acyl-carrier protein]:malonyl-CoA C-acyltransferase(decarboxylating, oxoacyl- and enoyl-reducing), EC 1.3.1.9
   H+ + NADH + (2E)-Tetradecenoyl-[acp] => NAD + Myristoyl-ACP  (cytosol)
   Genes: k141_355_377_1288

3. Dodecanoyl-[acyl-carrier protein]:malonyl-CoA C-acyltransferase(decarboxylating, oxoacyl- and enoyl-reducing), EC 1.3.1.9
   H+ + NADH + (2E)-Dodecenoyl-[acp] => NAD + Dodecanoyl-ACP  (cytosol)
   Genes: k141_355_377_1288

4. Dodecanoyl-[acyl-carrier-protein] hydrolase, EC 3.1.2.21
   H2O + Dodecanoyl-ACP => H+ + ddca + ACP  (cytosol)
   Genes: k141_546_185_2398 or k141_741_8727_6535

5. Octanoyl-[acyl-carrier protein]:malonyl-CoA C-acyltransferase(decarboxylating, oxoacyl- and enoyl-reducing), EC 1.3.1.9
   H+ + NADH + (2E)-Octenoyl-[acp] => NAD + Octanoyl-ACP  (cytosol)
   Genes: k141_355_377_1288

6. Hexanoyl-[acyl-carrier protein]:malonyl-CoA C-acyltransferase(decarboxylating, oxoacyl- and enoyl-reducing), EC 1.3.1.9
   H+ + NADH + (2E)-Hexenoyl-[acp] => NAD + Hexanoyl-ACP  (cytosol)
   Genes: k141_355_377_1288

7. Decanoyl-[acyl-carrier protein]:malonyl-CoA C-acyltransferase(decarboxylating, oxoacyl- and enoyl-reducing), EC 1.3.1.9
   H+ + NADH + (2E)-Decenoyl-[acp] => NAD + Decanoyl-ACP  (cytosol)
   Genes: k141_355_377_1288

8. Hexadecanoyl-[acyl-carrier protein]:malonyl-CoA C-acyltransferase(decarboxylating, oxoacyl- and enoyl-reducing), EC 1.3.1.9
   H+ + NADH + (2E)-Hexadecenoyl-[acp] => NAD + hexadecanoyl-acp  (cytosol)
   Genes: k141_355_377_1288

9. acyl-[acyl-carrier-protein]:NAD+ oxidoreductase, EC 1.3.1.9
   H+ + NADH + trans-2,3-Dehydroacyl-[acyl-carrier protein] => NAD + Acyl-[acyl-carrier protein]  (cytosol)
   Genes: k141_355_377_1288

10. rxn07579, EC 1.3.1.9
   H+ + NADH + (2E)-Octadecenoyl-[acp] => NAD + Stearoyl-[acyl-carrier protein]  (cytosol)
   Genes: k141_355_377_1288

11. enoyl-[acyl-carrier-protein] reductase (NADH) (n-C12:1), EC 1.3.1.9
   H+ + NADH + trans-3-cis-5-dodecenoyl-[acyl-carrier protein] <=> NAD + cis-dodec-5-enoyl-[acyl-carrier protein]  (cytosol)
   Genes: k141_355_377_1288

12. enoyl-[acyl-carrier-protein] reductase (NADH) (n-C14:1), EC 1.3.1.9
   H+ + NADH + trans-3-cis-7-myristoleoyl-[acyl-carrier protein] <=> NAD + Tetradecenoyl-ACP  (cytosol)
   Genes: k141_355_377_1288

13. trans hexadecenoyl-[acp] reductase, EC 1.3.1.9
   H+ + NADH + (2E)-Hexadecenoyl-[acp] => NAD + Palmitoyl-ACP  (cytosol)
   Genes: k141_355_377_1288

14. enoyl-[acyl-carrier-protein] reductase (NADH) (n-C16:1), EC 1.3.1.9
   H+ + NADH + trans-3-cis-9-palmitoleoyl-[acyl-carrier protein] <=> NAD + Hexadecenoyl-ACP  (cytosol)
   Genes: k141_355_377_1288

15. enoyl-[acyl-carrier-protein] reductase (NADH) (n-C18:1), EC 1.3.1.9
   H+ + NADH + trans-3-cis-11-vacceoyl-[acyl-carrier protein] <=> NAD + Octadecenoyl-ACP  (cytosol)
   Genes: k141_355_377_1288

Genes: k141_355_377_1288, k141_546_185_2398, k141_741_8727_6535

Subsystem: palmitate biosynthesis II (type II fatty acid synthase)